Escherichia_coli_str__K-12_substr__MG1655_SEED_model (cdanielmachado/carveme_paper): Galactose metabolism
Organism: Escherichia coli
16 reactions and 15 genes.
The model file names no subsystems; reactions are grouped by the subsystem or pathway that their identifiers have in BiGG, VMH, KEGG or MetaCyc, so a group may be only a fragment of its pathway.

1. D-Galactonate hydro-lyase, EC 4.2.1.6
   D-Galactonate => H2O + 2-Dehydro-3-deoxy-D-galactonate  (cytosol_0)
   Genes: dgoD [b4478] or dgoD [b4478]

2. ATP:2-dehydro-3-deoxy-galactonokinase, EC 2.7.1.178, 2.7.1.58
   ATP + 2-Dehydro-3-deoxy-D-galactonate <=> ADP + H+ + 2-Dehydro-3-deoxy-D-galactonate 6-phosphate  (cytosol_0)
   Genes: dgoK [b3693]

3. 2 dehydro 3 deoxy D galactonate 6 phosphate D glyceraldehyde 3 phosphate lyase pyruvate forming, EC 4.1.2.21, 4.1.2.55
   2-Dehydro-3-deoxy-D-galactonate 6-phosphate <=> Pyruvate + Glyceraldehyde3-phosphate  (cytosol_0)
   Genes: dgoA [b4477] or folB [b3058]

4. D tagatose 1 6 bisphosphate D glyceraldehyde 3 phosphate lyase glycerone phosphate forming, EC 4.1.2.40
   D-Tagatose 1,6-biphosphate <=> Glycerone-phosphate + Glyceraldehyde3-phosphate  (cytosol_0)
   Genes: kbaY [b3137]

5. UDPglucose 4-epimerase, EC 5.1.3.2
   UDP-glucose <=> UDP-galactose  (cytosol_0)
   Genes: galE [b0759]

6. UDP-D-galactopyranose furanomutase, EC 5.4.99.9
   UDP-galactose <=> UDP-D-galacto-1,4-furanose  (cytosol_0)
   Genes: glf [b2036]

7. UTP alpha D galactose 1 phosphate uridylyltransferase, EC 2.7.7.10
   UTP + D-Galactose 1-phosphate <=> PPi + UDP-galactose  (cytosol_0)
   Genes: galT [b0758]

8. D-Galactose 6-phosphate ketol-isomerase, EC 5.3.1.26
   6-Phospho-D-galactose <=> D-Tagatose 6-phosphate  (cytosol_0)
   Genes: araA [b0062]

9. ATP:D-tagatose-6-phosphate 1-phosphotransferase, EC 2.7.1.11, 2.7.1.144, 2.7.1.56
   ATP + D-Tagatose 6-phosphate <=> ADP + H+ + D-Tagatose 1,6-biphosphate  (cytosol_0)
   Genes: (fruK [b2168] and unknown gene) or pfkA [b3916] or galK [b0757]

10. Galactitol-1-phosphate:NAD oxidoreductase, EC 1.1.1.-, 1.1.1.251
   NAD + Galactitol 1-phosphate <=> NADH + H+ + D-Tagatose 6-phosphate  (cytosol_0)
   Genes: gatD [b2091] or gatD [b2091]

11. a-galactosidase (stachyose), EC 3.2.1.22
   H2O + Stachyose => Galactose + Melitose  (cytosol_0)
   Genes: melA [b4119]

12. melibiose galactohydrolase, EC 3.2.1.22
   H2O + Melibiose <=> D-Glucose + Galactose  (cytosol_0)
   Genes: melA [b4119]

13. ATP:D-galactose 1-phosphotransferase, EC 2.7.1.6
   ATP + Galactose <=> ADP + H+ + D-Galactose 1-phosphate  (cytosol_0)
   Genes: galK [b0757]

14. Raffinose galactohydrolase, EC 3.2.1.22
   H2O + Melitose => Sucrose + Galactose  (cytosol_0)
   Genes: melA [b4119]

15. sucrose glucohydrolase, EC 3.2.1.10, 3.2.1.20, 3.2.1.48
   H2O + Sucrose => D-Glucose + D-Fructose  (cytosol_0)
   Genes: mngB [b0732]

16. rxn03838, EC 3.2.1.22
   H2O + Manninotriose => Galactose + Melibiose  (cytosol_0)
   Genes: melA [b4119]